iJSPpropionicus (SophiaSantos/DesignOptimizationMicrobialCommunities): Cell Envelope Biosynthesis
Organism: an organism or community that the file does not name
31 reactions and 30 genes.
The model file names no subsystems; reactions are grouped by the subsystem or pathway that their identifiers have in BiGG, VMH, KEGG or MetaCyc, so a group may be only a fragment of its pathway.

reaction | equation | compartment | EC | gene rule | PMID
Glutamine-fructose-6-phosphate transaminase | D-Fructose 6-phosphate + gln-L → glu-L + D-Glucosamine 6-phosphate | cytosol | 2.6.1.16 | Ppro_0309 | -
Phosphoglucosamine mutase | D-Glucosamine 1-phosphate ⇌ D-Glucosamine 6-phosphate | cytosol | 5.4.2.10 | Ppro_2222 | -
Glutamate racemase | glu-D ⇌ glu-L | cytosol | 5.1.1.3 | Ppro_1473 | -
Glucose 1 phosphate thymidylyltransferase | H+ + D-Glucose 1-phosphate + DTTP C10H13N2O14P3 → Diphosphate + DTDPglucose | cytosol | - | Ppro_2457 | -
DTDPglucose 4,6-dehydratase | DTDPglucose → dtdpddg + H2O | cytosol | 4.2.1.46 | Ppro_2086 or Ppro_2366 or Ppro_3234 or Ppro_3236 or Ppro_3387 | -
DTDP-4-dehydrorhamnose 3,5-epimerase | dtdpddg ⇌ dtdpddm | cytosol | 5.1.3.13 | Ppro_2104 or Ppro_3189 | -
DTDP-4-dehydrorhamnose reductase | NADP+ + dtdp6dm ⇌ H+ + dtdpddm + NADPH | cytosol | 1.1.1.133 | Ppro_2085 | -
Myo-inositol 1-phosphatase | H2O + mi1p-D → Myo-Inositol + Phosphate | cytosol | 3.1.3.25 | Ppro_0235 | -
Mannose-1-phosphate guanylyltransferase (GDP) | H+ + GDP C10H12N5O11P2 + D-Mannose 1-phosphate → GDP D mannose C16H23N5O16P2 + Phosphate | cytosol | 2.7.7.22 | Ppro_2082 | -
GDP-4-dehydro-6-deoxy-D-mannose epimerase | gdpddm ⇌ GDP-4-oxo-L-fucose | cytosol | 5 | Ppro_1487 | -
GDP-4-oxo-L-fucose reductase | H+ + NADPH + GDP-4-oxo-L-fucose → GDP-L-fucose + NADP+ | cytosol | 1.1.1.271 | Ppro_1487 | -
Glucosamine-1-phosphate N-acetyltransferase | D-Glucosamine 1-phosphate + Acetyl-CoA → H+ + coa + N-Acetyl-D-glucosamine 1-phosphate | cytosol | 2.3.1.157, 2.3.1.4 | Ppro_0661 | -
UDP-N-acetylglucosamine diphosphorylase | UTP C9H11N2O15P3 + H+ + N-Acetyl-D-glucosamine 1-phosphate → Diphosphate + UDP-N-acetyl-D-glucosamine | cytosol | 2.7.7.23 | Ppro_0661 | -
UDP-N-acetylglucosamine 2-epimerase | UDP-N-acetyl-D-glucosamine ⇌ UDP-N-acetyl-D-mannosamine | cytosol | 5.1.3.14 | Ppro_2376 | -
UDP-N-acetyl-D-mannosamine oxidoreductase | 2 NAD+ + UDP-N-acetyl-D-mannosamine + H2O → 3 H+ + UDP-N-acetyl-D-mannosaminouronate + 2 NADH | cytosol | 1.1.1.336 | Ppro_2367 | -
UDP-N-acetylglucosamine 1-carboxyvinyltransferase | UDP-N-acetyl-D-glucosamine + Phosphoenolpyruvate → UDP-N-acetyl-3-O-(1-carboxyvinyl)-D-glucosamine + Phosphate | cytosol | 2.5.1.7 | Ppro_2909 | -
UDP-N-acetylenolpyruvoylglucosamine reductase | H+ + NADPH + UDP-N-acetyl-3-O-(1-carboxyvinyl)-D-glucosamine → NADP+ + UDP-N-acetylmuramate | cytosol | 1.3.1.98 | Ppro_3136 | -
UDP-N-acetylmuramoyl-L-alanine synthetase | ala-L + ATP C10H12N5O13P3 + UDP-N-acetylmuramate → H+ + Phosphate + UDP-N-acetylmuramoyl-L-alanine + ADP C10H12N5O10P2 | cytosol | 6.3.2.8 | Ppro_3137 | -
UDP-N-acetylmuramoyl-L-alanyl-D-glutamate synthetase | ATP C10H12N5O13P3 + UDP-N-acetylmuramoyl-L-alanine + glu-D → H+ + UDP-N-acetylmuramoyl-L-alanyl-D-glutamate + Phosphate + ADP C10H12N5O10P2 | cytosol | 6.3.2.9 | Ppro_3140 | -
UDP-N-acetylmuramoyl-L-alanyl-D-glutamyl-meso-2,6-diaminopimelate synthetase | ATP C10H12N5O13P3 + UDP-N-acetylmuramoyl-L-alanyl-D-glutamate + 26dap-M → H+ + Phosphate + ADP C10H12N5O10P2 + UDP-N-acetylmuramoyl-L-alanyl-D-gamma-glutamyl-meso-2,6-diaminopimelate | cytosol | 6.3.2.13 | Ppro_3143 | -
UDP-N-acetylmuramoyl-L-alanyl-D-glutamyl-meso-2,6-diaminopimeloyl-D-alanyl-D-alanine synthetase | ATP C10H12N5O13P3 + D-Alanyl-D-alanine + UDP-N-acetylmuramoyl-L-alanyl-D-gamma-glutamyl-meso-2,6-diaminopimelate → H+ + UDP-N-acetylmuramoyl-L-alanyl-D-glutamyl-meso-2,6-diaminopimeloyl-D-alanyl-D-alanine + Phosphate + ADP C10H12N5O10P2 | cytosol | 6.3.2.10 | Ppro_3142 | -
Phospho-N-acetylmuramoyl-pentapeptide-transferase (meso-2,6-diaminopimelate) | UDP-N-acetylmuramoyl-L-alanyl-D-glutamyl-meso-2,6-diaminopimeloyl-D-alanyl-D-alanine + Undecaprenyl phosphate → Undecaprenyl-diphospho-N-acetylmuramoyl-L-alanyl-D-glutamyl-meso-2,6-diaminopimeloyl-D-alanyl-D-alanine + UMP C9H11N2O9P | cytosol | 2.7.8.13 | Ppro_3141 | -
UDP-N-acetylglucosamine-N-acetylmuramyl-(pentapeptide)pyrophosphoryl-undecaprenol N-acetylglucosamine transferase | Undecaprenyl-diphospho-N-acetylmuramoyl-L-alanyl-D-glutamyl-meso-2,6-diaminopimeloyl-D-alanyl-D-alanine + UDP-N-acetyl-D-glucosamine → H+ + Undecaprenyl-diphospho-N-acetylmuramoyl-(N-acetylglucosamine)-L-ala-D-glu-meso-2,6-diaminopimeloyl-D-ala-D-ala + UDP C9H11N2O12P2 | cytosol | 2.4.1.227 | Ppro_3138 | -
Poly glutamate synthesis Reaction | ATP C10H12N5O13P3 + glu-D → H+ + Poly-gamma-D-glutamate + Phosphate + ADP C10H12N5O10P2 | cytosol | - | Ppro_0767 | -
Acyl-[acyl-carrier-protein] synthetase  (n-C18:1) | ATP C10H12N5O13P3 + Octadecenoate (n-C18:1) + ACP → AMP C10H12N5O7P + Cis-octadec-11-enoyl-[acyl-carrier protein] (n-C18:1) + Diphosphate | cytosol | - | Ppro_3206 | -
Acyl-[acyl-carrier-protein] synthetase  (n-C16:1) | Hexadecenoate (n-C16:1) + ATP C10H12N5O13P3 + ACP → AMP C10H12N5O7P + Diphosphate + Cis-hexadec-9-enoyl-[acyl-carrier protein] (n-C16:1) | cytosol | - | Ppro_3206 | -
Acyl-[acyl-carrier-protein] synthetase  (n-C16:0) | Hexadecanoate (n-C16:0) + ATP C10H12N5O13P3 + ACP → AMP C10H12N5O7P + Diphosphate + Palmitoyl-ACP (n-C16:0ACP) | cytosol | 6.2.1.20 | Ppro_3206 | -
Acyl-[acyl-carrier-protein] synthetase  (n-C14:1) | ATP C10H12N5O13P3 + ACP + Tetradecenoate (n-C14:1) → AMP C10H12N5O7P + Diphosphate + Cis-tetradec-7-enoyl-[acyl-carrier protein] (n-C14:1) | cytosol | 6.2.1.20 | Ppro_3206 | -
Acyl-[acyl-carrier-protein] synthetase (n-C14:0) | ATP C10H12N5O13P3 + Tetradecanoate (n-C14:0) + ACP → AMP C10H12N5O7P + Myristoyl-ACP (n-C14:0ACP) + Diphosphate | cytosol | 6.2.1.20 | Ppro_3206 | -
Ethanolamine ammonia-lyase | Ethanolamine → Acetaldehyde + Ammonium | cytosol | 4.3.1.7 | Ppro_1294 | -
UDPglucose 6-dehydrogenase | 2 NAD+ + H2O + UDPglucose ⇌ 3 H+ + UDP-D-glucuronate + 2 NADH | cytosol | 1.1.1.22 | Ppro_1129 | -